AGORA2 Bacillus thuringiensis MC28: Inositol phosphate metabolism
Organism: Bacillus thuringiensis MC28
10 reactions and 7 genes.

1. 2-Inosose dehydratase, EC 4.2.1.44
   2-Inosose => D-2,3-Diketo 4-deoxy-epi-inositol + H2O  (cytosol)
   Genes: MC28_RS31460

2. D-2,3-Diketo 4-deoxy-epi-inositol dehydratase, EC 3.7.1
   D-2,3-Diketo 4-deoxy-epi-inositol + H2O => 2-deoxy-5-keto-D-gluconic acid + H+  (cytosol)
   Genes: MC28_RS31455

3. 5-deoxy-glucuronate isomerase (EC 5.3.1.-), EC 5.3.1.30
   5-Deoxy glucuronic acid <=> 2-deoxy-5-keto-D-gluconic acid  (cytosol)
   Genes: MC28_RS31470

4. 2-Deoxy-5-Keto-D-gluconate kinase, EC 2.7.1.92
   ATP + 2-deoxy-5-keto-D-gluconic acid => ADP + 6-phosphonato-5-dehydro-2-deoxy-D-gluconate(3-) + H+  (cytosol)
   Genes: MC28_RS31470 and MC28_RS31445

5. 2-Deoxy-5-keto-D-gluconate 6-phosphate aldolase, EC 4.1.2.29
   6-phosphonato-5-dehydro-2-deoxy-D-gluconate(3-) => Dihydroxyacetone phosphate + 3-oxopropanoate  (cytosol)
   Genes: MC28_RS31465

6. D-2,3-Dikety 4-deoxy-epi-inisitol dehydratase, EC 3.7.1.22
   D-2,3-Diketo 4-deoxy-epi-inositol + H2O => 5-Deoxy glucuronic acid + H+  (cytosol)
   Genes: MC28_RS31455

7. Myo-inositol-1-phosphate isomerase, EC 5.5.1.4
   1D-myo-inositol 1-phosphate(2-) <=> D-Glucose 6-phosphate  (cytosol)
   Genes: MC28_RS31835

8. Myo-Inositol 1-Phosphatase, EC 3.1.3.25
   H2O + 1D-myo-inositol 1-phosphate(2-) => myo-inositol + phosphate  (cytosol)
   Genes: MC28_RS16055

9. Myo-Inositol 3-Phosphatase, EC 3.1.3.25
   H2O + 1D-myo-inositol 3-phosphate(2-) => myo-inositol + phosphate  (cytosol)
   Genes: MC28_RS16055

10. Myo-Inositol 4-Phosphatase, EC 3.1.3.25
   H2O + 1D-myo-inositol 4-phosphate(2-) => myo-inositol + phosphate  (cytosol)
   Genes: MC28_RS16055

Genes: MC28_RS31460, MC28_RS31470, MC28_RS31445, MC28_RS31465, MC28_RS31455, MC28_RS31835, MC28_RS16055